A KEGG organism pathway
Organism: Rhodococcus sp. AH-ZY2 (Prokaryotes > Bacteria > Actinomycetota > Rhodococcus)
Projected from a reference pathway through KEGG orthologs, so not all of it need apply to this organism.

Reaction sequence 1
1. Pyruvate + Thiamin diphosphate => 2-(alpha-Hydroxyethyl)thiamine diphosphate. Pyruvate + Thiamin diphosphate <=> 2-(alpha-Hydroxyethyl)thiamine diphosphate + CO2 (R00014, EC 1.2.4.1). Catalysed by pyruvate dehydrogenase E1 component subunit alpha: pdhA (QNA09_12450); pyruvate dehydrogenase E1 component subunit beta: QNA09_12445; pyruvate dehydrogenase E1 component: aceE (QNA09_13545), QNA09_26520.
2. 2-(alpha-Hydroxyethyl)thiamine diphosphate + Enzyme N6-(lipoyl)lysine <=> [Dihydrolipoyllysine-residue acetyltransferase] S-acetyldihydrolipoyllysine + Thiamin diphosphate (R03270, EC 1.2.4.1). Catalysed by pyruvate dehydrogenase E1 component subunit alpha: pdhA; pyruvate dehydrogenase E1 component subunit beta: QNA09_12445; pyruvate dehydrogenase E1 component: aceE, QNA09_26520.
3. [Dihydrolipoyllysine-residue acetyltransferase] S-acetyldihydrolipoyllysine => Acetyl-CoA + Enzyme N6-(dihydrolipoyl)lysine. Acetyl-CoA + Enzyme N6-(dihydrolipoyl)lysine <=> CoA + [Dihydrolipoyllysine-residue acetyltransferase] S-acetyldihydrolipoyllysine (R02569, EC 2.3.1.12). Catalysed by pyruvate dehydrogenase E2 component (dihydrolipoyllysine-residue acetyltransferase): QNA09_12440, sucB (QNA09_13325), QNA09_19495.
  Alternative to steps 1-3: Pyruvate => Acetyl-CoA. Pyruvate + CoA + NAD+ <=> Acetyl-CoA + CO2 + NADH + H+ (R00209, EC 1.2.1.104). Catalysed by pyruvate dehydrogenase E1 component subunit alpha: pdhA; pyruvate dehydrogenase E1 component subunit beta: QNA09_12445; pyruvate dehydrogenase E1 component: aceE, QNA09_26520; dihydrolipoyl dehydrogenase: lpdA (QNA09_17485), lpdA (QNA09_19490); pyruvate dehydrogenase E2 component (dihydrolipoyllysine-residue acetyltransferase): QNA09_12440, sucB, QNA09_19495. Alternatively: 2 Reduced ferredoxin + Acetyl-CoA + CO2 + 2 H+ <=> 2 Oxidized ferredoxin + Pyruvate + CoA (R01196, EC 1.2.7.1). Catalysed by pyruvate-ferredoxin/flavodoxin oxidoreductase: nifJ (QNA09_20825). Alternatively: Pyruvate + CoA + Oxidized flavodoxin <=> Acetyl-CoA + CO2 + Reduced flavodoxin (R10866, EC 1.2.8.1). Catalysed by pyruvate-ferredoxin/flavodoxin oxidoreductase: nifJ.
4. Enzyme N6-(dihydrolipoyl)lysine <=> Enzyme N6-(lipoyl)lysine. Enzyme N6-(dihydrolipoyl)lysine + NAD+ <=> Enzyme N6-(lipoyl)lysine + NADH + H+ (R07618, EC 1.8.1.4). Catalysed by dihydrolipoyl dehydrogenase: lpdA.

Reaction sequence 2
1. Octanoyl-[acp] => [Lipoyl-carrier protein E2]-N6-octanoyl-L-lysine. Octanoyl-[acp] + Lipoyl-carrier protein E2 <=> [Lipoyl-carrier protein E2]-N6-octanoyl-L-lysine + Acyl-carrier protein (R12427, EC 2.3.1.181). Catalysed by lipoyl(octanoyl) transferase: lipB (QNA09_13335).
2. [Lipoyl-carrier protein E2]-N6-octanoyl-L-lysine => Enzyme N6-(dihydrolipoyl)lysine. [Lipoyl-carrier protein E2]-N6-octanoyl-L-lysine + [Fe-S] cluster scaffold protein carrying a [4Fe-4S]2+ cluster + 2 S-Adenosyl-L-methionine + 2 Reduced [2Fe-2S] ferredoxin + 8 H+ <=> Enzyme N6-(dihydrolipoyl)lysine + [Fe-S] cluster scaffold protein + 2 Hydrogen sulfide + 4 Fe2+ + 2 L-Methionine + 2 5'-Deoxyadenosine + 2 Oxidized [2Fe-2S] ferredoxin (R12423, EC 2.8.1.8). Catalysed by lipoyl synthase: lipA (QNA09_13340), lipA (QNA09_19485).
3. From the substrate of step 1: Octanoyl-[acp] => [Glycine cleavage system H]-N6-octanoyl-L-lysine. Octanoyl-[acp] + Glycine cleavage system H <=> [Glycine cleavage system H]-N6-octanoyl-L-lysine + Acyl-carrier protein (R12428, EC 2.3.1.181). Catalysed by lipoyl(octanoyl) transferase: lipB.
4. [Glycine cleavage system H]-N6-octanoyl-L-lysine => Dihydrolipoylprotein. [Glycine cleavage system H]-N6-octanoyl-L-lysine + [Fe-S] cluster scaffold protein carrying a [4Fe-4S]2+ cluster + 2 S-Adenosyl-L-methionine + 2 Reduced [2Fe-2S] ferredoxin + 8 H+ <=> Dihydrolipoylprotein + [Fe-S] cluster scaffold protein + 2 Hydrogen sulfide + 4 Fe2+ + 2 L-Methionine + 2 5'-Deoxyadenosine + 2 Oxidized [2Fe-2S] ferredoxin (R12424, EC 2.8.1.8). Catalysed by lipoyl synthase: lipA.

Reaction sequence 3
1. Glycine + Lipoylprotein <=> [Protein]-S8-aminomethyldihydrolipoyllysine + CO2 (R03425, EC 1.4.4.2). Catalysed by glycine cleavage system P protein (glycine dehydrogenase): gcvP (QNA09_11690).
2. [Protein]-S8-aminomethyldihydrolipoyllysine + Tetrahydrofolate <=> Dihydrolipoylprotein + 5,10-Methylenetetrahydrofolate + Ammonia (R04125, EC 2.1.2.10). Catalysed by glycine cleavage system T protein (aminomethyltransferase): gcvT (QNA09_13315).
3. Dihydrolipoylprotein <=> Lipoylprotein. Dihydrolipoylprotein + NAD+ <=> Lipoylprotein + NADH + H+ (R03815, EC 1.8.1.4). Catalysed by dihydrolipoyl dehydrogenase: lpdA.
4. From the substrate of step 2: Glycine + Tetrahydrofolate => Ammonia + 5,10-Methylenetetrahydrofolate. Glycine + Tetrahydrofolate + NAD+ <=> 5,10-Methylenetetrahydrofolate + Ammonia + CO2 + NADH + H+ (R01221, EC 1.4.1.27). Catalysed by glycine cleavage system P protein (glycine dehydrogenase): gcvP; dihydrolipoyl dehydrogenase: lpdA; glycine cleavage system T protein (aminomethyltransferase): gcvT; glycine cleavage system H protein: gcvH (QNA09_11715).

Further reactions
  Links Enzyme N6-(dihydrolipoyl)lysine + 2-Methylpropanoyl-CoA and [Dihydrolipoyllysine-residue (2-methylpropanoyl)transferase] S-(2-methylpropanoyl)dihydrolipoyllysine. 2-Methylpropanoyl-CoA + Enzyme N6-(dihydrolipoyl)lysine <=> CoA + [Dihydrolipoyllysine-residue (2-methylpropanoyl)transferase] S-(2-methylpropanoyl)dihydrolipoyllysine (R02662, EC 2.3.1.168). Catalysed by 2-oxoisovalerate dehydrogenase E2 component (dihydrolipoyl transacylase): QNA09_07460.
  Links Enzyme N6-(dihydrolipoyl)lysine + (S)-2-Methylbutanoyl-CoA and [Dihydrolipoyllysine-residue (2-methylpropanoyl)transferase] S-(2-methylbutanoyl)dihydrolipoyllysine. (S)-2-Methylbutanoyl-CoA + Enzyme N6-(dihydrolipoyl)lysine <=> CoA + [Dihydrolipoyllysine-residue (2-methylpropanoyl)transferase] S-(2-methylbutanoyl)dihydrolipoyllysine (R03174, EC 2.3.1.168). Catalysed by 2-oxoisovalerate dehydrogenase E2 component (dihydrolipoyl transacylase): QNA09_07460.
  Links Enzyme N6-(dihydrolipoyl)lysine + 3-Methylbutanoyl-CoA and [Dihydrolipoyllysine-residue (2-methylpropanoyl)transferase] S-(3-methylbutanoyl)dihydrolipoyllysine. 3-Methylbutanoyl-CoA + Enzyme N6-(dihydrolipoyl)lysine <=> CoA + [Dihydrolipoyllysine-residue (2-methylpropanoyl)transferase] S-(3-methylbutanoyl)dihydrolipoyllysine (R04097, EC 2.3.1.168). Catalysed by 2-oxoisovalerate dehydrogenase E2 component (dihydrolipoyl transacylase): QNA09_07460.
  2-Oxoglutarate + Thiamin diphosphate => 3-Carboxy-1-hydroxypropyl-ThPP. 2-Oxoglutarate + Thiamin diphosphate <=> 3-Carboxy-1-hydroxypropyl-ThPP + CO2 (R00621, EC 1.2.4.2). Catalysed by multifunctional 2-oxoglutarate metabolism enzyme: QNA09_06285.
  3-Carboxy-1-hydroxypropyl-ThPP + Enzyme N6-(lipoyl)lysine <=> [Dihydrolipoyllysine-residue succinyltransferase] S-succinyldihydrolipoyllysine + Thiamin diphosphate (R03316, EC 1.2.4.2). Catalysed by multifunctional 2-oxoglutarate metabolism enzyme: QNA09_06285.
  Links Thiamin diphosphate + 3-Methyl-2-oxobutanoic acid and 2-Methyl-1-hydroxypropyl-ThPP. 3-Methyl-2-oxobutanoic acid + Thiamin diphosphate <=> 2-Methyl-1-hydroxypropyl-ThPP + CO2 (R07599, EC 1.2.4.4). Catalysed by 2-oxoisovalerate dehydrogenase E1 component subunit alpha: pdhA (QNA09_07470); 2-oxoisovalerate dehydrogenase E1 component subunit beta: QNA09_07465; 2-oxoisovalerate dehydrogenase E1 component: QNA09_19720.
  Links 2-Methyl-1-hydroxypropyl-ThPP + Enzyme N6-(lipoyl)lysine and Thiamin diphosphate + [Dihydrolipoyllysine-residue (2-methylpropanoyl)transferase] S-(2-methylpropanoyl)dihydrolipoyllysine. 2-Methyl-1-hydroxypropyl-ThPP + Enzyme N6-(lipoyl)lysine <=> [Dihydrolipoyllysine-residue (2-methylpropanoyl)transferase] S-(2-methylpropanoyl)dihydrolipoyllysine + Thiamin diphosphate (R07600, EC 1.2.4.4). Catalysed by 2-oxoisovalerate dehydrogenase E1 component subunit alpha: pdhA; 2-oxoisovalerate dehydrogenase E1 component subunit beta: QNA09_07465; 2-oxoisovalerate dehydrogenase E1 component: QNA09_19720.
  Links Thiamin diphosphate + 4-Methyl-2-oxopentanoate and 3-Methyl-1-hydroxybutyl-ThPP. 4-Methyl-2-oxopentanoate + Thiamin diphosphate <=> 3-Methyl-1-hydroxybutyl-ThPP + CO2 (R07601, EC 1.2.4.4). Catalysed by 2-oxoisovalerate dehydrogenase E1 component subunit alpha: pdhA; 2-oxoisovalerate dehydrogenase E1 component subunit beta: QNA09_07465; 2-oxoisovalerate dehydrogenase E1 component: QNA09_19720.
  Links 3-Methyl-1-hydroxybutyl-ThPP + Enzyme N6-(lipoyl)lysine and Thiamin diphosphate + [Dihydrolipoyllysine-residue (2-methylpropanoyl)transferase] S-(3-methylbutanoyl)dihydrolipoyllysine. 3-Methyl-1-hydroxybutyl-ThPP + Enzyme N6-(lipoyl)lysine <=> [Dihydrolipoyllysine-residue (2-methylpropanoyl)transferase] S-(3-methylbutanoyl)dihydrolipoyllysine + Thiamin diphosphate (R07602, EC 1.2.4.4). Catalysed by 2-oxoisovalerate dehydrogenase E1 component subunit alpha: pdhA; 2-oxoisovalerate dehydrogenase E1 component subunit beta: QNA09_07465; 2-oxoisovalerate dehydrogenase E1 component: QNA09_19720.
  Links Thiamin diphosphate + (S)-3-Methyl-2-oxopentanoic acid and 2-Methyl-1-hydroxybutyl-ThPP. (S)-3-Methyl-2-oxopentanoic acid + Thiamin diphosphate <=> 2-Methyl-1-hydroxybutyl-ThPP + CO2 (R07603, EC 1.2.4.4). Catalysed by 2-oxoisovalerate dehydrogenase E1 component subunit alpha: pdhA; 2-oxoisovalerate dehydrogenase E1 component subunit beta: QNA09_07465; 2-oxoisovalerate dehydrogenase E1 component: QNA09_19720.
  Links 2-Methyl-1-hydroxybutyl-ThPP + Enzyme N6-(lipoyl)lysine and Thiamin diphosphate + [Dihydrolipoyllysine-residue (2-methylpropanoyl)transferase] S-(2-methylbutanoyl)dihydrolipoyllysine. 2-Methyl-1-hydroxybutyl-ThPP + Enzyme N6-(lipoyl)lysine <=> [Dihydrolipoyllysine-residue (2-methylpropanoyl)transferase] S-(2-methylbutanoyl)dihydrolipoyllysine + Thiamin diphosphate (R07604, EC 1.2.4.4). Catalysed by 2-oxoisovalerate dehydrogenase E1 component subunit alpha: pdhA; 2-oxoisovalerate dehydrogenase E1 component subunit beta: QNA09_07465; 2-oxoisovalerate dehydrogenase E1 component: QNA09_19720.
  [Dihydrolipoyllysine-residue succinyltransferase] S-glutaryldihydrolipoyllysine => Enzyme N6-(dihydrolipoyl)lysine + Glutaryl-CoA. Glutaryl-CoA + Enzyme N6-(dihydrolipoyl)lysine <=> CoA + [Dihydrolipoyllysine-residue succinyltransferase] S-glutaryldihydrolipoyllysine (R02571, EC 2.3.1.61). Catalysed by 2-oxoglutarate dehydrogenase E2 component (dihydrolipoamide succinyltransferase): QNA09_26515.
  [Dihydrolipoyllysine-residue succinyltransferase] S-succinyldihydrolipoyllysine => Succinyl-CoA + Enzyme N6-(dihydrolipoyl)lysine. Succinyl-CoA + Enzyme N6-(dihydrolipoyl)lysine <=> CoA + [Dihydrolipoyllysine-residue succinyltransferase] S-succinyldihydrolipoyllysine (R02570, EC 2.3.1.61). Catalysed by 2-oxoglutarate dehydrogenase E2 component (dihydrolipoamide succinyltransferase): QNA09_26515; multifunctional 2-oxoglutarate metabolism enzyme: QNA09_06285.

Name of this pathway: Lipoic acid metabolism - Rhodococcus sp. AH-ZY2
KEGG pathway rhoy00785
Class: Metabolism > Metabolism of cofactors and vitamins

Modules complete in this genome
  Glycine cleavage system (M00621)
  Pyruvate oxidation, pyruvate => acetyl-CoA (M00307)
  Lipoic acid biosynthesis, plants and bacteria, octanoyl-ACP => dihydrolipoyl-E2/H (M00881)
